One subsystem of AGORA2 Ruminococcaceae nov ERR1022443, a genome-scale metabolic model of Ruminococcaceae nov ERR1022443, version 2.01: 14 reactions and 13 genes.

1. 5-deoxyadenosine nuclosidase
   5-Deoxyadenosine + H2O => 5-deoxyribose + Adenine  (cytosol)

2. acetylornithine transaminase, EC 2.6.1.11
   N(2)-acetyl-L-ornithine + 2-Oxoglutarate <=> 2-acetamido-5-oxopentanoate + L-glutamate  (cytosol)
   Genes: ERR1022443.contigs.RAST.CDS.2015

3. glutamate 5-kinase, EC 2.7.2.11
   ATP + L-glutamate => ADP + L-Glutamate 5-phosphate  (cytosol)
   Genes: ERR1022443.contigs.RAST.CDS.580

4. Glutamate-5-semialdehyde dehydrogenase, reversible, EC 1.2.1.41
   L-Glutamate 5-phosphate + H+ + NADPH <=> L-Glutamate 5-semialdehyde + NADP+ + phosphate  (cytosol)
   Genes: ERR1022443.contigs.RAST.CDS.579

5. ornithine transacetylase, EC 2.3.1.35
   N(2)-acetyl-L-ornithine + L-glutamate <=> N-acetyl-L-glutamate(2-) + Ornithine  (cytosol)
   Genes: ERR1022443.contigs.RAST.CDS.2013

6. acetylglutamate kinase, EC 2.7.2.8
   N-acetyl-L-glutamate(2-) + ATP => N-acetyl-L-gamma-glutamyl phosphate(3-) + ADP  (cytosol)
   Genes: ERR1022443.contigs.RAST.CDS.2014

7. Adenosylmethionine Decarboxylase, EC 4.1.1.50
   S-Adenosyl-L-methionine + H+ => S-Adenosylmethioninamine + CO2  (cytosol)
   Genes: ERR1022443.contigs.RAST.CDS.695

8. arginine decarboxylase, EC 4.1.1.19
   L-arginine + H+ => agmatinium(2+) + CO2  (cytosol)
   Genes: ERR1022443.contigs.RAST.CDS.697

9. agmatinase, EC 3.5.3.11
   agmatinium(2+) + H2O => Putrescine + Urea  (cytosol)
   Genes: ERR1022443.contigs.RAST.CDS.700

10. L-Erythro-4-Hydroxyglutamate:2-Oxoglutarate Aminotransferase, EC 2.6.1.1
   2-Oxoglutarate + erythro-4-hydroxy-L-glutamate(1-) => 4-hydroxy-2-oxoglutarate(2-) + L-glutamate  (cytosol)
   Genes: ERR1022443.contigs.RAST.CDS.2747 or ERR1022443.contigs.RAST.CDS.1818

11. 2-dehydro-3-deoxy-phosphogluconate aldolase, EC 4.1.2.14
   4-hydroxy-2-oxoglutarate(2-) <=> glyoxylate + Pyruvate  (cytosol)
   Genes: ERR1022443.contigs.RAST.CDS.382 and ERR1022443.contigs.RAST.CDS.382

12. methylthioadenosine nucleosidase, EC 3.2.2.16
   5-Methylthioadenosine + H2O => 5-Methylthio-D-ribose + Adenine  (cytosol)
   Genes: ERR1022443.contigs.RAST.CDS.795 and ERR1022443.contigs.RAST.CDS.795

13. L-ProlineNADP+ 5-oxidoreductase, EC 1.5.1.2
   NADP+ + L-proline <=> 1-Pyrroline-5-carboxylate + 2 H+ + NADPH  (cytosol)
   Genes: ERR1022443.contigs.RAST.CDS.2886

14. L-ProlineNAD+ 5-Oxidoreductase, EC 1.5.1.2, 1.5.99.8
   NAD+ + L-proline => 1-Pyrroline-5-carboxylate + 2 H+ + NADH  (cytosol)
   Genes: ERR1022443.contigs.RAST.CDS.2886

Genes: ERR1022443.contigs.RAST.CDS.2014, ERR1022443.contigs.RAST.CDS.2015, ERR1022443.contigs.RAST.CDS.695, ERR1022443.contigs.RAST.CDS.700, ERR1022443.contigs.RAST.CDS.697, ERR1022443.contigs.RAST.CDS.382, ERR1022443.contigs.RAST.CDS.2747, ERR1022443.contigs.RAST.CDS.1818, ERR1022443.contigs.RAST.CDS.579, ERR1022443.contigs.RAST.CDS.580, ERR1022443.contigs.RAST.CDS.795, ERR1022443.contigs.RAST.CDS.2013, ERR1022443.contigs.RAST.CDS.2886

Subsystem: Arginine and proline metabolism